A KEGG organism pathway
Organism: Burkholderia pseudomallei MSHR146 (Prokaryotes > Bacteria > Betaproteobacteria > Burkholderia) (part 1 of 10)
Derived from the reference map by orthology, which does not show that the pathway is active here.

## Reaction sequence 1
1) Acetyl-[acyl-carrier protein] + Malonyl-[acyl-carrier protein] <=> Acetoacetyl-[acp]. Acetyl-[acyl-carrier protein] + Malonyl-[acyl-carrier protein] <=> Acetoacetyl-[acp] + CO2 + Acyl-carrier protein (R04355, EC 2.3.1.179). Catalysed by 3-oxoacyl-[acyl-carrier-protein] synthase II: fabF (BBN_996).
2) Acetoacetyl-[acp] <=> (3R)-3-Hydroxybutanoyl-[acyl-carrier protein]. (3R)-3-Hydroxybutanoyl-[acyl-carrier protein] + NADP+ <=> Acetoacetyl-[acp] + NADPH + H+ (R04533, EC 1.1.1.100). Catalysed by 3-oxoacyl-[acyl-carrier protein] reductase: BBN_2420, BBN_2552, BBN_4167, BBN_4325, BBN_4687, fabG (BBN_994).
3) (3R)-3-Hydroxybutanoyl-[acyl-carrier protein] <=> But-2-enoyl-[acyl-carrier protein]. (3R)-3-Hydroxybutanoyl-[acyl-carrier protein] <=> But-2-enoyl-[acyl-carrier protein] + H2O (R04428, EC 4.2.1.59). Catalysed by 3-hydroxyacyl-[acyl-carrier-protein] dehydratase: fabZ (BBN_1314).
4) But-2-enoyl-[acyl-carrier protein] <=> Butyryl-[acp]. Butyryl-[acp] + NAD+ <=> But-2-enoyl-[acyl-carrier protein] + NADH + H+ (R04429, EC 1.3.1.9). Catalysed by enoyl-[acyl-carrier protein] reductase I: fabI (BBN_1254), fabI (BBN_4125); enoyl-[acyl-carrier protein] reductase / trans-2-enoyl-CoA reductase (NAD+): BBN_2016. Alternatively: Butyryl-[acp] + NADP+ <=> But-2-enoyl-[acyl-carrier protein] + NADPH + H+ (R04430, EC 1.3.1.10). Catalysed by enoyl-[acyl-carrier protein] reductase I: fabI.
5) Butyryl-[acp] + Malonyl-[acyl-carrier protein] <=> 3-Oxohexanoyl-[acp]. Butyryl-[acp] + Malonyl-[acyl-carrier protein] <=> 3-Oxohexanoyl-[acp] + CO2 + Acyl-carrier protein (R04952, EC 2.3.1.179). Catalysed by 3-oxoacyl-[acyl-carrier-protein] synthase II: fabF.
6) 3-Oxohexanoyl-[acp] <=> (3R)-3-Hydroxyhexanoyl-[acyl-carrier protein]. (3R)-3-Hydroxyhexanoyl-[acyl-carrier protein] + NADP+ <=> 3-Oxohexanoyl-[acp] + NADPH + H+ (R04953, EC 1.1.1.100). Catalysed by 3-oxoacyl-[acyl-carrier protein] reductase: BBN_2420, BBN_2552, BBN_4167, BBN_4325, BBN_4687, fabG.
7) (3R)-3-Hydroxyhexanoyl-[acyl-carrier protein] <=> trans-Hex-2-enoyl-[acp]. (3R)-3-Hydroxyhexanoyl-[acyl-carrier protein] <=> trans-Hex-2-enoyl-[acp] + H2O (R04954, EC 4.2.1.59). Catalysed by 3-hydroxyacyl-[acyl-carrier-protein] dehydratase: fabZ.
8) trans-Hex-2-enoyl-[acp] <=> Hexanoyl-[acp]. Hexanoyl-[acp] + NAD+ <=> trans-Hex-2-enoyl-[acp] + NADH + H+ (R04955, EC 1.3.1.9). Catalysed by enoyl-[acyl-carrier protein] reductase I: fabI; enoyl-[acyl-carrier protein] reductase / trans-2-enoyl-CoA reductase (NAD+): BBN_2016. Alternatively: Hexanoyl-[acp] + NADP+ <=> trans-Hex-2-enoyl-[acp] + NADPH + H+ (R04956, EC 1.3.1.10). Catalysed by enoyl-[acyl-carrier protein] reductase I: fabI.
9) Hexanoyl-[acp] + Malonyl-[acyl-carrier protein] <=> 3-Oxooctanoyl-[acp]. Hexanoyl-[acp] + Malonyl-[acyl-carrier protein] <=> 3-Oxooctanoyl-[acp] + CO2 + Acyl-carrier protein (R04957, EC 2.3.1.179). Catalysed by 3-oxoacyl-[acyl-carrier-protein] synthase II: fabF.
10) 3-Oxooctanoyl-[acp] <=> (3R)-3-Hydroxyoctanoyl-[acyl-carrier protein]. (3R)-3-Hydroxyoctanoyl-[acyl-carrier protein] + NADP+ <=> 3-Oxooctanoyl-[acp] + NADPH + H+ (R04536, EC 1.1.1.100). Catalysed by 3-oxoacyl-[acyl-carrier protein] reductase: BBN_2420, BBN_2552, BBN_4167, BBN_4325, BBN_4687, fabG.
11) (3R)-3-Hydroxyoctanoyl-[acyl-carrier protein] <=> trans-Oct-2-enoyl-[acp]. (3R)-3-Hydroxyoctanoyl-[acyl-carrier protein] <=> trans-Oct-2-enoyl-[acp] + H2O (R04537, EC 4.2.1.59). Catalysed by 3-hydroxyacyl-[acyl-carrier-protein] dehydratase: fabZ.
12) trans-Oct-2-enoyl-[acp] <=> Octanoyl-[acp]. Octanoyl-[acp] + NAD+ <=> trans-Oct-2-enoyl-[acp] + NADH + H+ (R04958, EC 1.3.1.9). Catalysed by enoyl-[acyl-carrier protein] reductase I: fabI; enoyl-[acyl-carrier protein] reductase / trans-2-enoyl-CoA reductase (NAD+): BBN_2016. Alternatively: Octanoyl-[acp] + NADP+ <=> trans-Oct-2-enoyl-[acp] + NADPH + H+ (R04959, EC 1.3.1.10). Catalysed by enoyl-[acyl-carrier protein] reductase I: fabI.
13) Octanoyl-[acp] + Malonyl-[acyl-carrier protein] <=> 3-Oxodecanoyl-[acp]. Octanoyl-[acp] + Malonyl-[acyl-carrier protein] <=> 3-Oxodecanoyl-[acp] + CO2 + Acyl-carrier protein (R04960, EC 2.3.1.179). Catalysed by 3-oxoacyl-[acyl-carrier-protein] synthase II: fabF.
14) 3-Oxodecanoyl-[acp] <=> (3R)-3-Hydroxydecanoyl-[acyl-carrier protein]. (3R)-3-Hydroxydecanoyl-[acyl-carrier protein] + NADP+ <=> 3-Oxodecanoyl-[acp] + NADPH (R04534, EC 1.1.1.100). Catalysed by 3-oxoacyl-[acyl-carrier protein] reductase: BBN_2420, BBN_2552, BBN_4167, BBN_4325, BBN_4687, fabG.
15) (3R)-3-Hydroxydecanoyl-[acyl-carrier protein] <=> trans-Dec-2-enoyl-[acp]. (3R)-3-Hydroxydecanoyl-[acyl-carrier protein] <=> trans-Dec-2-enoyl-[acp] + H2O (R04535, EC 4.2.1.59). Catalysed by 3-hydroxyacyl-[acyl-carrier-protein] dehydratase: fabZ.
16) trans-Dec-2-enoyl-[acp] <=> Decanoyl-[acp]. Decanoyl-[acp] + NAD+ <=> trans-Dec-2-enoyl-[acp] + NADH + H+ (R04961, EC 1.3.1.9). Catalysed by enoyl-[acyl-carrier protein] reductase I: fabI; enoyl-[acyl-carrier protein] reductase / trans-2-enoyl-CoA reductase (NAD+): BBN_2016. Alternatively: Decanoyl-[acp] + NADP+ <=> trans-Dec-2-enoyl-[acp] + NADPH + H+ (R04962, EC 1.3.1.10). Catalysed by enoyl-[acyl-carrier protein] reductase I: fabI.
17) Decanoyl-[acp] + Malonyl-[acyl-carrier protein] <=> 3-Oxododecanoyl-[acp]. Decanoyl-[acp] + Malonyl-[acyl-carrier protein] <=> 3-Oxododecanoyl-[acp] + CO2 + Acyl-carrier protein (R04963, EC 2.3.1.179). Catalysed by 3-oxoacyl-[acyl-carrier-protein] synthase II: fabF.
18) 3-Oxododecanoyl-[acp] <=> (3R)-3-Hydroxydodecanoyl-[acyl-carrier protein]. (3R)-3-Hydroxydodecanoyl-[acyl-carrier protein] + NADP+ <=> 3-Oxododecanoyl-[acp] + NADPH + H+ (R04964, EC 1.1.1.100). Catalysed by 3-oxoacyl-[acyl-carrier protein] reductase: BBN_2420, BBN_2552, BBN_4167, BBN_4325, BBN_4687, fabG.
19) (3R)-3-Hydroxydodecanoyl-[acyl-carrier protein] <=> trans-Dodec-2-enoyl-[acp]. (3R)-3-Hydroxydodecanoyl-[acyl-carrier protein] <=> trans-Dodec-2-enoyl-[acp] + H2O (R04965, EC 4.2.1.59). Catalysed by 3-hydroxyacyl-[acyl-carrier-protein] dehydratase: fabZ.
20) trans-Dodec-2-enoyl-[acp] <=> Dodecanoyl-[acyl-carrier protein]. Dodecanoyl-[acyl-carrier protein] + NAD+ <=> trans-Dodec-2-enoyl-[acp] + NADH + H+ (R04724, EC 1.3.1.9). Catalysed by enoyl-[acyl-carrier protein] reductase I: fabI; enoyl-[acyl-carrier protein] reductase / trans-2-enoyl-CoA reductase (NAD+): BBN_2016. Alternatively: Dodecanoyl-[acyl-carrier protein] + NADP+ <=> trans-Dodec-2-enoyl-[acp] + NADPH + H+ (R04725, EC 1.3.1.10). Catalysed by enoyl-[acyl-carrier protein] reductase I: fabI.
21) Dodecanoyl-[acyl-carrier protein] + Malonyl-[acyl-carrier protein] <=> 3-Oxotetradecanoyl-[acp]. Dodecanoyl-[acyl-carrier protein] + Malonyl-[acyl-carrier protein] <=> 3-Oxotetradecanoyl-[acp] + CO2 + Acyl-carrier protein (R04726, EC 2.3.1.179). Catalysed by 3-oxoacyl-[acyl-carrier-protein] synthase II: fabF.
22) 3-Oxotetradecanoyl-[acp] <=> (3R)-3-Hydroxytetradecanoyl-[acyl-carrier protein]. (3R)-3-Hydroxytetradecanoyl-[acyl-carrier protein] + NADP+ <=> 3-Oxotetradecanoyl-[acp] + NADPH + H+ (R04566, EC 1.1.1.100). Catalysed by 3-oxoacyl-[acyl-carrier protein] reductase: BBN_2420, BBN_2552, BBN_4167, BBN_4325, BBN_4687, fabG.
23) (3R)-3-Hydroxytetradecanoyl-[acyl-carrier protein] <=> trans-Tetradec-2-enoyl-[acp]. (3R)-3-Hydroxytetradecanoyl-[acyl-carrier protein] <=> trans-Tetradec-2-enoyl-[acp] + H2O (R04568, EC 4.2.1.59). Catalysed by 3-hydroxyacyl-[acyl-carrier-protein] dehydratase: fabZ.
24) trans-Tetradec-2-enoyl-[acp] <=> Tetradecanoyl-[acp]. Tetradecanoyl-[acp] + NAD+ <=> trans-Tetradec-2-enoyl-[acp] + NADH + H+ (R04966, EC 1.3.1.9). Catalysed by enoyl-[acyl-carrier protein] reductase I: fabI; enoyl-[acyl-carrier protein] reductase / trans-2-enoyl-CoA reductase (NAD+): BBN_2016. Alternatively: Tetradecanoyl-[acp] + NADP+ <=> trans-Tetradec-2-enoyl-[acp] + NADPH + H+ (R04967, EC 1.3.1.10). Catalysed by enoyl-[acyl-carrier protein] reductase I: fabI.
25) Tetradecanoyl-[acp] + Malonyl-[acyl-carrier protein] <=> 3-Oxohexadecanoyl-[acp]. Tetradecanoyl-[acp] + Malonyl-[acyl-carrier protein] <=> 3-Oxohexadecanoyl-[acp] + CO2 + Acyl-carrier protein (R04968, EC 2.3.1.179). Catalysed by 3-oxoacyl-[acyl-carrier-protein] synthase II: fabF.
26) 3-Oxohexadecanoyl-[acp] <=> (3R)-3-Hydroxypalmitoyl-[acyl-carrier protein]. (3R)-3-Hydroxypalmitoyl-[acyl-carrier protein] + NADP+ <=> 3-Oxohexadecanoyl-[acp] + NADPH + H+ (R04543, EC 1.1.1.100). Catalysed by 3-oxoacyl-[acyl-carrier protein] reductase: BBN_2420, BBN_2552, BBN_4167, BBN_4325, BBN_4687, fabG.
27) (3R)-3-Hydroxypalmitoyl-[acyl-carrier protein] <=> trans-Hexadec-2-enoyl-[acp]. (3R)-3-Hydroxypalmitoyl-[acyl-carrier protein] <=> trans-Hexadec-2-enoyl-[acp] + H2O (R04544, EC 4.2.1.59). Catalysed by 3-hydroxyacyl-[acyl-carrier-protein] dehydratase: fabZ.
28) trans-Hexadec-2-enoyl-[acp] <=> Hexadecanoyl-[acp]. Hexadecanoyl-[acp] + NAD+ <=> trans-Hexadec-2-enoyl-[acp] + NADH + H+ (R04969, EC 1.3.1.9). Catalysed by enoyl-[acyl-carrier protein] reductase I: fabI; enoyl-[acyl-carrier protein] reductase / trans-2-enoyl-CoA reductase (NAD+): BBN_2016. Alternatively: Hexadecanoyl-[acp] + NADP+ <=> trans-Hexadec-2-enoyl-[acp] + NADPH + H+ (R04970, EC 1.3.1.10). Catalysed by enoyl-[acyl-carrier protein] reductase I: fabI.

## Reaction sequence 2
1) Palmitoyl-CoA <=> trans-Hexadec-2-enoyl-CoA. Palmitoyl-CoA + FAD <=> trans-Hexadec-2-enoyl-CoA + FADH2 (R01279, EC 1.3.8.7). Catalysed by acyl-CoA dehydrogenase: BBN_2348, BBN_2936, BBN_3047, BBN_5320, BBN_5504.
2) trans-Hexadec-2-enoyl-CoA <=> (S)-3-Hydroxyhexadecanoyl-CoA. (S)-3-Hydroxyhexadecanoyl-CoA <=> trans-Hexadec-2-enoyl-CoA + H2O (R04738, EC 4.2.1.17). Catalysed by enoyl-CoA hydratase: BBN_382; 3-hydroxyacyl-CoA dehydrogenase / enoyl-CoA hydratase / 3-hydroxybutyryl-CoA epimerase: BBN_3462.
3) (S)-3-Hydroxyhexadecanoyl-CoA <=> 3-Oxopalmitoyl-CoA. (S)-3-Hydroxyhexadecanoyl-CoA + NAD+ <=> 3-Oxopalmitoyl-CoA + NADH + H+ (R04737, EC 1.1.1.35). Catalysed by 3-hydroxyacyl-CoA dehydrogenase / enoyl-CoA hydratase / 3-hydroxybutyryl-CoA epimerase: BBN_3462; 3-hydroxyacyl-CoA dehydrogenase: BBN_1417, BBN_2901, BBN_3113.
4) 3-Oxopalmitoyl-CoA <=> Tetradecanoyl-CoA + Acetyl-CoA. Tetradecanoyl-CoA + Acetyl-CoA <=> CoA + 3-Oxopalmitoyl-CoA (R03991, EC 2.3.1.16). Catalysed by acetyl-CoA acyltransferase: BBN_2900.
5) Tetradecanoyl-CoA <=> trans-Tetradec-2-enoyl-CoA. Tetradecanoyl-CoA + FAD <=> trans-Tetradec-2-enoyl-CoA + FADH2 (R03990, EC 1.3.8.7). Catalysed by acyl-CoA dehydrogenase: BBN_2348, BBN_2936, BBN_3047, BBN_5320, BBN_5504.
6) trans-Tetradec-2-enoyl-CoA <=> (S)-3-Hydroxytetradecanoyl-CoA. (S)-3-Hydroxytetradecanoyl-CoA <=> trans-Tetradec-2-enoyl-CoA + H2O (R04740, EC 4.2.1.17). Catalysed by enoyl-CoA hydratase: BBN_382; 3-hydroxyacyl-CoA dehydrogenase / enoyl-CoA hydratase / 3-hydroxybutyryl-CoA epimerase: BBN_3462.
7) (S)-3-Hydroxytetradecanoyl-CoA <=> 3-Oxotetradecanoyl-CoA. (S)-3-Hydroxytetradecanoyl-CoA + NAD+ <=> 3-Oxotetradecanoyl-CoA + NADH (R04739, EC 1.1.1.35). Catalysed by 3-hydroxyacyl-CoA dehydrogenase / enoyl-CoA hydratase / 3-hydroxybutyryl-CoA epimerase: BBN_3462; 3-hydroxyacyl-CoA dehydrogenase: BBN_1417, BBN_2901, BBN_3113.
8) 3-Oxotetradecanoyl-CoA <=> Lauroyl-CoA + Acetyl-CoA. Lauroyl-CoA + Acetyl-CoA <=> CoA + 3-Oxotetradecanoyl-CoA (R03858, EC 2.3.1.16). Catalysed by acetyl-CoA acyltransferase: BBN_2900.
9) Lauroyl-CoA <=> 2-trans-Dodecenoyl-CoA. Lauroyl-CoA + FAD <=> 2-trans-Dodecenoyl-CoA + FADH2 (R03857, EC 1.3.8.7). Catalysed by acyl-CoA dehydrogenase: BBN_2348, BBN_2936, BBN_3047, BBN_5320, BBN_5504.
10) 2-trans-Dodecenoyl-CoA <=> (S)-3-Hydroxydodecanoyl-CoA. (S)-3-Hydroxydodecanoyl-CoA <=> 2-trans-Dodecenoyl-CoA + H2O (R04170, EC 4.2.1.17). Catalysed by enoyl-CoA hydratase: BBN_382; 3-hydroxyacyl-CoA dehydrogenase / enoyl-CoA hydratase / 3-hydroxybutyryl-CoA epimerase: BBN_3462.
11) (S)-3-Hydroxydodecanoyl-CoA <=> 3-Oxododecanoyl-CoA. (S)-3-Hydroxydodecanoyl-CoA + NAD+ <=> 3-Oxododecanoyl-CoA + NADH + H+ (R04741, EC 1.1.1.35). Catalysed by 3-hydroxyacyl-CoA dehydrogenase / enoyl-CoA hydratase / 3-hydroxybutyryl-CoA epimerase: BBN_3462; 3-hydroxyacyl-CoA dehydrogenase: BBN_1417, BBN_2901, BBN_3113.
12) 3-Oxododecanoyl-CoA <=> Decanoyl-CoA + Acetyl-CoA. Decanoyl-CoA + Acetyl-CoA <=> CoA + 3-Oxododecanoyl-CoA (R04742, EC 2.3.1.16). Catalysed by acetyl-CoA acyltransferase: BBN_2900.
13) Decanoyl-CoA <=> trans-Dec-2-enoyl-CoA. Decanoyl-CoA + FAD <=> trans-Dec-2-enoyl-CoA + FADH2 (R04754, EC 1.3.8.7). Catalysed by acyl-CoA dehydrogenase: BBN_2348, BBN_2936, BBN_3047, BBN_5320, BBN_5504.
14) trans-Dec-2-enoyl-CoA <=> (S)-Hydroxydecanoyl-CoA. (S)-Hydroxydecanoyl-CoA <=> trans-Dec-2-enoyl-CoA + H2O (R04744, EC 4.2.1.17). Catalysed by enoyl-CoA hydratase: BBN_382; 3-hydroxyacyl-CoA dehydrogenase / enoyl-CoA hydratase / 3-hydroxybutyryl-CoA epimerase: BBN_3462.
15) (S)-Hydroxydecanoyl-CoA <=> 3-Oxodecanoyl-CoA. (S)-Hydroxydecanoyl-CoA + NAD+ <=> 3-Oxodecanoyl-CoA + NADH + H+ (R04743, EC 1.1.1.35). Catalysed by 3-hydroxyacyl-CoA dehydrogenase: BBN_1417, BBN_2901, BBN_3113.
16) 3-Oxodecanoyl-CoA <=> Octanoyl-CoA + Acetyl-CoA. Octanoyl-CoA + Acetyl-CoA <=> CoA + 3-Oxodecanoyl-CoA (R03778, EC 2.3.1.16). Catalysed by acetyl-CoA acyltransferase: BBN_2900.
17) Octanoyl-CoA <=> trans-Oct-2-enoyl-CoA. Octanoyl-CoA + FAD <=> trans-Oct-2-enoyl-CoA + FADH2 (R03777, EC 1.3.8.7). Catalysed by acyl-CoA dehydrogenase: BBN_2348, BBN_2936, BBN_3047, BBN_5320, BBN_5504.
18) trans-Oct-2-enoyl-CoA <=> (S)-3-Hydroxyoctanoyl-CoA. (S)-3-Hydroxyoctanoyl-CoA <=> trans-Oct-2-enoyl-CoA + H2O (R04746, EC 4.2.1.17). Catalysed by enoyl-CoA hydratase: BBN_382; 3-hydroxyacyl-CoA dehydrogenase / enoyl-CoA hydratase / 3-hydroxybutyryl-CoA epimerase: BBN_3462.
19) (S)-3-Hydroxyoctanoyl-CoA <=> 3-Oxooctanoyl-CoA. (S)-3-Hydroxyoctanoyl-CoA + NAD+ <=> 3-Oxooctanoyl-CoA + NADH + H+ (R04745, EC 1.1.1.35). Catalysed by 3-hydroxyacyl-CoA dehydrogenase / enoyl-CoA hydratase / 3-hydroxybutyryl-CoA epimerase: BBN_3462; 3-hydroxyacyl-CoA dehydrogenase: BBN_1417, BBN_2901, BBN_3113.
20) 3-Oxooctanoyl-CoA <=> Hexanoyl-CoA + Acetyl-CoA. Hexanoyl-CoA + Acetyl-CoA <=> CoA + 3-Oxooctanoyl-CoA (R04747, EC 2.3.1.16). Catalysed by acetyl-CoA acyltransferase: BBN_2900.
21) Hexanoyl-CoA <=> trans-Hex-2-enoyl-CoA. Hexanoyl-CoA + FAD <=> trans-Hex-2-enoyl-CoA + FADH2 (R04751, EC 1.3.8.7). Catalysed by acyl-CoA dehydrogenase: BBN_2348, BBN_2936, BBN_3047, BBN_5320, BBN_5504.
22) trans-Hex-2-enoyl-CoA <=> (S)-Hydroxyhexanoyl-CoA. (S)-Hydroxyhexanoyl-CoA <=> trans-Hex-2-enoyl-CoA + H2O (R04749, EC 4.2.1.17). Catalysed by enoyl-CoA hydratase: BBN_382; 3-hydroxyacyl-CoA dehydrogenase / enoyl-CoA hydratase / 3-hydroxybutyryl-CoA epimerase: BBN_3462.
23) (S)-Hydroxyhexanoyl-CoA <=> 3-Oxohexanoyl-CoA. (S)-Hydroxyhexanoyl-CoA + NAD+ <=> 3-Oxohexanoyl-CoA + NADH + H+ (R04748, EC 1.1.1.35). Catalysed by 3-hydroxyacyl-CoA dehydrogenase / enoyl-CoA hydratase / 3-hydroxybutyryl-CoA epimerase: BBN_3462; 3-hydroxyacyl-CoA dehydrogenase: BBN_1417, BBN_2901, BBN_3113.
24) 3-Oxohexanoyl-CoA <=> Butanoyl-CoA + Acetyl-CoA. Acetyl-CoA + Butanoyl-CoA <=> CoA + 3-Oxohexanoyl-CoA (R01177, EC 2.3.1.16, 2.3.1.9). Catalysed by acetyl-CoA C-acetyltransferase: BBN_1419, BBN_1530, BBN_1535, BBN_3161, BBN_3463; acetyl-CoA acyltransferase: BBN_2900.
25) Butanoyl-CoA <=> Crotonoyl-CoA. Butanoyl-CoA + FAD <=> FADH2 + Crotonoyl-CoA (R01175, EC 1.3.8.7). Catalysed by acyl-CoA dehydrogenase: BBN_2348, BBN_2936, BBN_3047, BBN_5320, BBN_5504.
26) Crotonoyl-CoA <=> (S)-3-Hydroxybutanoyl-CoA. (S)-3-Hydroxybutanoyl-CoA <=> Crotonoyl-CoA + H2O (R03026, EC 4.2.1.17). Catalysed by enoyl-CoA hydratase: BBN_382; 3-hydroxyacyl-CoA dehydrogenase / enoyl-CoA hydratase / 3-hydroxybutyryl-CoA epimerase: BBN_3462.
27) (S)-3-Hydroxybutanoyl-CoA <=> Acetoacetyl-CoA. (S)-3-Hydroxybutanoyl-CoA + NAD+ <=> Acetoacetyl-CoA + NADH + H+ (R01975, EC 1.1.1.35). Catalysed by 3-hydroxyacyl-CoA dehydrogenase / enoyl-CoA hydratase / 3-hydroxybutyryl-CoA epimerase: BBN_3462; 3-hydroxyacyl-CoA dehydrogenase: BBN_1417, BBN_2901, BBN_3113.
28) Acetoacetyl-CoA <=> Acetyl-CoA. 2 Acetyl-CoA <=> CoA + Acetoacetyl-CoA (R00238, EC 2.3.1.16, 2.3.1.9). Catalysed by acetyl-CoA C-acetyltransferase: BBN_1419, BBN_1530, BBN_1535, BBN_3161, BBN_3463; acetyl-CoA acyltransferase: BBN_2900.

## Reaction sequence 3 (genes listed for only part of it)
1) GTP <=> Formamidopyrimidine nucleoside triphosphate. GTP + H2O <=> Formamidopyrimidine nucleoside triphosphate (R00428, EC 3.5.4.16). Catalysed by GTP cyclohydrolase IA: BBN_4679, BBN_4962, folE (BBN_5896); GTP cyclohydrolase IB: folE2 (BBN_5220).
2) Formamidopyrimidine nucleoside triphosphate <=> 2,5-Diaminopyrimidine nucleoside triphosphate. Formamidopyrimidine nucleoside triphosphate + H2O <=> 2,5-Diaminopyrimidine nucleoside triphosphate + Formate (R05046, EC 3.5.4.16). Catalysed by GTP cyclohydrolase IA: BBN_4679, BBN_4962, folE; GTP cyclohydrolase IB: folE2.
3) 2,5-Diaminopyrimidine nucleoside triphosphate <=> 2,5-Diamino-6-(5'-triphosphoryl-3',4'-trihydroxy-2'-oxopentyl)-amino-4-oxopyrimidine (R05048, EC 3.5.4.16). Catalysed by GTP cyclohydrolase IA: BBN_4679, BBN_4962, folE; GTP cyclohydrolase IB: folE2.
4) 2,5-Diamino-6-(5'-triphosphoryl-3',4'-trihydroxy-2'-oxopentyl)-amino-4-oxopyrimidine <=> 7,8-Dihydroneopterin 3'-triphosphate. 7,8-Dihydroneopterin 3'-triphosphate + H2O <=> 2,5-Diamino-6-(5'-triphosphoryl-3',4'-trihydroxy-2'-oxopentyl)-amino-4-oxopyrimidine (R04639, EC 3.5.4.16). Catalysed by GTP cyclohydrolase IA: BBN_4679, BBN_4962, folE; GTP cyclohydrolase IB: folE2.
5) 7,8-Dihydroneopterin 3'-triphosphate <=> Dihydroneopterin phosphate. 7,8-Dihydroneopterin 3'-triphosphate + H2O <=> Dihydroneopterin phosphate + Diphosphate (R04638, EC 3.6.1.67). Catalysed by dihydroneopterin triphosphate diphosphatase: BBN_2905.
6) Dihydroneopterin phosphate <=> 7,8-Dihydroneopterin. Reaction R04621. No gene is listed for this step.
  Alternative to steps 5-6: 7,8-Dihydroneopterin 3'-triphosphate <=> 7,8-Dihydroneopterin. 7,8-Dihydroneopterin 3'-triphosphate + 3 H2O <=> 7,8-Dihydroneopterin + 3 Orthophosphate (R04620, EC 3.1.3.1). Catalysed by alkaline phosphatase: BBN_3171, BBN_3172.
7) 7,8-Dihydroneopterin <=> 6-(Hydroxymethyl)-7,8-dihydropterin. 7,8-Dihydroneopterin <=> Glycolaldehyde + 6-(Hydroxymethyl)-7,8-dihydropterin (R03504, EC 4.1.2.25). Catalysed by 7,8-dihydroneopterin aldolase/epimerase/oxygenase: BBN_3233, BBN_4809.
8) 6-(Hydroxymethyl)-7,8-dihydropterin <=> 6-Hydroxymethyl-7,8-dihydropterin diphosphate. ATP + 6-(Hydroxymethyl)-7,8-dihydropterin <=> AMP + 6-Hydroxymethyl-7,8-dihydropterin diphosphate (R03503, EC 2.7.6.3). Catalysed by 2-amino-4-hydroxy-6-hydroxymethyldihydropteridine diphosphokinase: folK (BBN_615).
9) From the product of step 7: 6-(Hydroxymethyl)-7,8-dihydropterin <=> Dihydropteroate. 6-(Hydroxymethyl)-7,8-dihydropterin + 4-Aminobenzoate <=> Dihydropteroate + H2O (R03066, EC 2.5.1.15). Catalysed by dihydropteroate synthase: folP (BBN_2211).
10) From the product of step 8: 6-Hydroxymethyl-7,8-dihydropterin diphosphate <=> Dihydropteroate. 6-Hydroxymethyl-7,8-dihydropterin diphosphate + 4-Aminobenzoate <=> Diphosphate + Dihydropteroate (R03067, EC 2.5.1.15). Catalysed by dihydropteroate synthase: folP.
11) Dihydropteroate <=> Dihydrofolate. ATP + Dihydropteroate + L-Glutamate <=> ADP + Orthophosphate + Dihydrofolate (R02237, EC 6.3.2.12, 6.3.2.17). Catalysed by dihydrofolate synthase / folylpolyglutamate synthase: folC (BBN_5148).
12) Dihydrofolate <=> Tetrahydrofolate. Tetrahydrofolate + NAD+ <=> Dihydrofolate + NADH + H+ (R00936, EC 1.5.1.3). Catalysed by dihydrofolate reductase: BBN_953. Alternatively: Tetrahydrofolate + NADP+ <=> Dihydrofolate + NADPH + H+ (R00939, EC 1.5.1.3). Catalysed by dihydrofolate reductase: BBN_953.

## Reaction sequence 4
1) Acetyl-CoA + Oxaloacetate <=> Citrate. Citrate + CoA <=> Acetyl-CoA + H2O + Oxaloacetate (R00351, EC 2.3.3.1, 2.3.3.5). Catalysed by citrate synthase: BBN_2682, gltA (BBN_5170); 2-methylcitrate synthase: BBN_3589.
2) Citrate <=> Isocitrate. Citrate <=> cis-Aconitate + H2O (R01325, EC 4.2.1.3). Catalysed by aconitate hydratase: acnA (BBN_5181). Then: Isocitrate <=> cis-Aconitate + H2O (R01900, EC 4.2.1.3). Catalysed by aconitate hydratase: acnA. Alternatively: Citrate <=> Isocitrate (R01324, EC 4.2.1.3). Catalysed by aconitate hydratase: acnA.
3) Isocitrate <=> 2-Oxoglutarate. Isocitrate + NADP+ <=> Oxalosuccinate + NADPH + H+ (R01899, EC 1.1.1.42). Catalysed by isocitrate dehydrogenase: icd (BBN_2674). Then: Oxalosuccinate <=> 2-Oxoglutarate + CO2 (R00268, EC 1.1.1.42). Catalysed by isocitrate dehydrogenase: icd. Alternatively: Isocitrate + NADP+ <=> 2-Oxoglutarate + CO2 + NADPH + H+ (R00267, EC 1.1.1.42). Catalysed by isocitrate dehydrogenase: icd.
4) 2-Oxoglutarate + Enzyme N6-(lipoyl)lysine => [Dihydrolipoyllysine-residue succinyltransferase] S-succinyldihydrolipoyllysine. 2-Oxoglutarate + Thiamin diphosphate <=> 3-Carboxy-1-hydroxypropyl-ThPP + CO2 (R00621, EC 1.2.4.2). Catalysed by 2-oxoglutarate dehydrogenase E1 component: sucA (BBN_1904). Then: 3-Carboxy-1-hydroxypropyl-ThPP + Enzyme N6-(lipoyl)lysine <=> [Dihydrolipoyllysine-residue succinyltransferase] S-succinyldihydrolipoyllysine + Thiamin diphosphate (R03316, EC 1.2.4.2). Catalysed by 2-oxoglutarate dehydrogenase E1 component: sucA. Alternatively: 2-Oxoglutarate + Enzyme N6-(lipoyl)lysine <=> [Dihydrolipoyllysine-residue succinyltransferase] S-succinyldihydrolipoyllysine + CO2 (R01700, EC 1.2.4.2). Catalysed by 2-oxoglutarate dehydrogenase E1 component: sucA.
5) [Dihydrolipoyllysine-residue succinyltransferase] S-succinyldihydrolipoyllysine => Succinyl-CoA + Enzyme N6-(dihydrolipoyl)lysine. Succinyl-CoA + Enzyme N6-(dihydrolipoyl)lysine <=> CoA + [Dihydrolipoyllysine-residue succinyltransferase] S-succinyldihydrolipoyllysine (R02570, EC 2.3.1.61). Catalysed by 2-oxoglutarate dehydrogenase E2 component (dihydrolipoamide succinyltransferase): sucB (BBN_1903).
6) Enzyme N6-(dihydrolipoyl)lysine <=> Enzyme N6-(lipoyl)lysine. Enzyme N6-(dihydrolipoyl)lysine + NAD+ <=> Enzyme N6-(lipoyl)lysine + NADH + H+ (R07618, EC 1.8.1.4). Catalysed by dihydrolipoyl dehydrogenase: lpdA (BBN_1141), lpdA (BBN_1902), lpdA (BBN_5766).
7) Succinyl-CoA <=> Succinate. ATP + Succinate + CoA <=> ADP + Orthophosphate + Succinyl-CoA (R00405, EC 6.2.1.5). Catalysed by succinyl-CoA synthetase alpha subunit: sucD (BBN_2792); succinyl-CoA synthetase beta subunit: sucC (BBN_2793). Alternatively: Succinyl-CoA + Acetate <=> Acetyl-CoA + Succinate (R10343, EC 2.8.3.18). Catalysed by succinyl-CoA:acetate CoA-transferase: BBN_3914.
8) Succinate <=> Fumarate. Quinone + Succinate <=> Hydroquinone + Fumarate (R02164, EC 1.3.5.1). Catalysed by succinate dehydrogenase flavoprotein subunit: sdhA (BBN_5173); succinate dehydrogenase iron-sulfur subunit: BBN_5172, BBN_5757; succinate dehydrogenase cytochrome b subunit: sdhC (BBN_5175); succinate dehydrogenase membrane anchor subunit: sdhD (BBN_5174).
9) Fumarate <=> (S)-Malate. (S)-Malate <=> Fumarate + H2O (R01082, EC 4.2.1.2). Catalysed by fumarate hydratase, class I: BBN_3776; fumarate hydratase, class II: fumC (BBN_963).
10) (S)-Malate <=> Oxaloacetate. (S)-Malate + NAD+ <=> Oxaloacetate + NADH + H+ (R00342, EC 1.1.1.37). Catalysed by malate dehydrogenase: mdh (BBN_5177).

## Reaction sequence 5
1) 5-Phospho-alpha-D-ribose 1-diphosphate + L-Glutamine <=> 5-Phosphoribosylamine. 5-Phosphoribosylamine + Diphosphate + L-Glutamate <=> L-Glutamine + 5-Phospho-alpha-D-ribose 1-diphosphate + H2O (R01072, EC 2.4.2.14). Catalysed by amidophosphoribosyltransferase: purF (BBN_5145).
2) 5-Phosphoribosylamine <=> 5'-Phosphoribosylglycinamide. ATP + 5-Phosphoribosylamine + Glycine <=> ADP + Orthophosphate + 5'-Phosphoribosylglycinamide (R04144, EC 6.3.4.13). Catalysed by phosphoribosylamine---glycine ligase: purD (BBN_2423).
3) 5'-Phosphoribosylglycinamide <=> 5'-Phosphoribosyl-N-formylglycinamide. 10-Formyltetrahydrofolate + 5'-Phosphoribosylglycinamide <=> Tetrahydrofolate + 5'-Phosphoribosyl-N-formylglycinamide (R04325, EC 2.1.2.2). Catalysed by phosphoribosylglycinamide formyltransferase 1: purN (BBN_2661). Alternatively: Formate + ATP + 5'-Phosphoribosylglycinamide <=> ADP + Orthophosphate + 5'-Phosphoribosyl-N-formylglycinamide (R06974, EC 6.3.1.21). Catalysed by phosphoribosylglycinamide formyltransferase 2: purT (BBN_2458).
4) 5'-Phosphoribosyl-N-formylglycinamide <=> 2-(Formamido)-N1-(5'-phosphoribosyl)acetamidine. ATP + 5'-Phosphoribosyl-N-formylglycinamide + L-Glutamine + H2O <=> ADP + Orthophosphate + 2-(Formamido)-N1-(5'-phosphoribosyl)acetamidine + L-Glutamate (R04463, EC 6.3.5.3). Catalysed by phosphoribosylformylglycinamidine synthase: purL (BBN_1409).
5) 2-(Formamido)-N1-(5'-phosphoribosyl)acetamidine <=> Aminoimidazole ribotide. ATP + 2-(Formamido)-N1-(5'-phosphoribosyl)acetamidine <=> ADP + Orthophosphate + Aminoimidazole ribotide (R04208, EC 6.3.3.1). Catalysed by phosphoribosylformylglycinamidine cyclo-ligase: purM (BBN_619).
6) Aminoimidazole ribotide <=> 5-Carboxyamino-1-(5-phospho-D-ribosyl)imidazole. ATP + Aminoimidazole ribotide + HCO3- <=> ADP + Orthophosphate + 5-Carboxyamino-1-(5-phospho-D-ribosyl)imidazole (R07404, EC 6.3.4.18). Catalysed by 5-(carboxyamino)imidazole ribonucleotide synthase: purK (BBN_2771).
7) 5-Carboxyamino-1-(5-phospho-D-ribosyl)imidazole <=> 1-(5-Phospho-D-ribosyl)-5-amino-4-imidazolecarboxylate (R07405, EC 5.4.99.18). Catalysed by 5-(carboxyamino)imidazole ribonucleotide mutase: purE (BBN_2772).
8) 1-(5-Phospho-D-ribosyl)-5-amino-4-imidazolecarboxylate <=> 1-(5'-Phosphoribosyl)-5-amino-4-(N-succinocarboxamide)-imidazole. ATP + 1-(5-Phospho-D-ribosyl)-5-amino-4-imidazolecarboxylate + L-Aspartate <=> ADP + Orthophosphate + 1-(5'-Phosphoribosyl)-5-amino-4-(N-succinocarboxamide)-imidazole (R04591, EC 6.3.2.6). Catalysed by phosphoribosylaminoimidazole-succinocarboxamide synthase: purC (BBN_2773).
9) 1-(5'-Phosphoribosyl)-5-amino-4-(N-succinocarboxamide)-imidazole <=> 1-(5'-Phosphoribosyl)-5-amino-4-imidazolecarboxamide. 1-(5'-Phosphoribosyl)-5-amino-4-(N-succinocarboxamide)-imidazole <=> Fumarate + 1-(5'-Phosphoribosyl)-5-amino-4-imidazolecarboxamide (R04559, EC 4.3.2.2). Catalysed by adenylosuccinate lyase: purB (BBN_505).
10) 1-(5'-Phosphoribosyl)-5-amino-4-imidazolecarboxamide <=> 1-(5'-Phosphoribosyl)-5-formamido-4-imidazolecarboxamide. 10-Formyltetrahydrofolate + 1-(5'-Phosphoribosyl)-5-amino-4-imidazolecarboxamide <=> Tetrahydrofolate + 1-(5'-Phosphoribosyl)-5-formamido-4-imidazolecarboxamide (R04560, EC 2.1.2.3). Catalysed by phosphoribosylaminoimidazolecarboxamide formyltransferase / IMP cyclohydrolase: purH (BBN_539).
11) 1-(5'-Phosphoribosyl)-5-formamido-4-imidazolecarboxamide <=> IMP. IMP + H2O <=> 1-(5'-Phosphoribosyl)-5-formamido-4-imidazolecarboxamide (R01127, EC 3.5.4.10). Catalysed by phosphoribosylaminoimidazolecarboxamide formyltransferase / IMP cyclohydrolase: purH.

## Reaction sequence 6
1) beta-D-Glucose 6-phosphate <=> D-Glucono-1,5-lactone 6-phosphate. beta-D-Glucose 6-phosphate + NADP+ <=> D-Glucono-1,5-lactone 6-phosphate + NADPH + H+ (R02736, EC 1.1.1.363, 1.1.1.49). Catalysed by glucose-6-phosphate 1-dehydrogenase: zwf (BBN_830). Alternatively: beta-D-Glucose 6-phosphate + NAD+ <=> D-Glucono-1,5-lactone 6-phosphate + NADH + H+ (R10907, EC 1.1.1.363). Catalysed by glucose-6-phosphate 1-dehydrogenase: zwf.
2) D-Glucono-1,5-lactone 6-phosphate <=> 6-Phospho-D-gluconate. D-Glucono-1,5-lactone 6-phosphate + H2O <=> 6-Phospho-D-gluconate (R02035, EC 3.1.1.31). Catalysed by 6-phosphogluconolactonase: BBN_829; 6-phosphogluconolactonase: BBN_2462.
3) 6-Phospho-D-gluconate <=> D-Ribulose 5-phosphate. 6-Phospho-D-gluconate + NADP+ <=> D-Ribulose 5-phosphate + CO2 + NADPH + H+ (R01528, EC 1.1.1.44). Catalysed by 6-phosphogluconate dehydrogenase: gnd (BBN_5207). Alternatively: 6-Phospho-D-gluconate + NAD+ <=> D-Ribulose 5-phosphate + CO2 + NADH + H+ (R10221, EC 1.1.1.343). Catalysed by 6-phosphogluconate dehydrogenase: gnd.
4) D-Ribulose 5-phosphate <=> D-Xylulose 5-phosphate (R01529, EC 5.1.3.1). Catalysed by ribulose-phosphate 3-epimerase: rpe (BBN_373).
5) From the product of step 3: D-Ribulose 5-phosphate <=> D-Ribose 5-phosphate. D-Ribose 5-phosphate <=> D-Ribulose 5-phosphate (R01056, EC 5.3.1.6). Catalysed by ribose 5-phosphate isomerase A: rpiA (BBN_1864); ribose 5-phosphate isomerase B: rpiB (BBN_3640).
6) D-Ribose 5-phosphate + D-Xylulose 5-phosphate <=> Sedoheptulose 7-phosphate + D-Glyceraldehyde 3-phosphate. Sedoheptulose 7-phosphate + D-Glyceraldehyde 3-phosphate <=> D-Ribose 5-phosphate + D-Xylulose 5-phosphate (R01641, EC 2.2.1.1). Catalysed by transketolase: BBN_1236, BBN_1237, tkt (BBN_480).
7) Sedoheptulose 7-phosphate + D-Glyceraldehyde 3-phosphate <=> D-Erythrose 4-phosphate + D-Fructose 6-phosphate (R08575, EC 2.2.1.2). Catalysed by transaldolase: tal (BBN_2475).
8) D-Erythrose 4-phosphate + D-Xylulose 5-phosphate <=> D-Fructose 6-phosphate + D-Glyceraldehyde 3-phosphate. D-Fructose 6-phosphate + D-Glyceraldehyde 3-phosphate <=> D-Erythrose 4-phosphate + D-Xylulose 5-phosphate (R01067, EC 2.2.1.1). Catalysed by transketolase: BBN_1236, BBN_1237, tkt.

This pathway is Metabolic pathways - Burkholderia pseudomallei MSHR146.
KEGG pathway bpsu01100
Class: Pathway map
